One subsystem of brain_model (sysbiolux/ISB705MetabolicNetworkModeling), a genome-scale metabolic model of Homo sapiens: 17 reactions and 15 genes.

- Glycine + L-Arginine <-> Guanidoacetic acid + Ornithine in the cytosol. "Glycine Amidinotransferase, Cytosolic" (EC 2.1.4.1), encoded by GATM.
- S-Adenosylmethionine + Guanidoacetic acid <-> Hydrogen Ion + S-Adenosylhomocysteine + Creatine in the cytosol. "Guanidinoacetate N-Methyltransferase, Cytosolic" (EC 2.1.1.2), encoded by GAMT or GAMT.
- ATP + Creatine -> Hydrogen Ion + ADP + Phosphocreatine in the cytosol. "ATP Creatine Kinase, Cytosolic" (EC 2.7.3.2), encoded by CKB or CKM.
- Acetyl-CoA + Spermidine <-> Hydrogen Ion + CoA + N1-Acetylspermidine in the cytosol. Diamine N-Acetyltransferase (EC 2.3.1.57), no gene assigned.
- Acetyl-CoA + Spermidine <-> Hydrogen Ion + CoA + N8-Acetylspermidine in the cytosol. RE1235C, no gene assigned.
- Creatine [cytosol] -> Creatine [mitochondrion]. Creatine Transport To/from Mitochondria via Diffusion, no gene assigned.
- ATP + Creatine -> Hydrogen Ion + ADP + Phosphocreatine in the mitochondrion. ATP Creatine Kinase (EC 2.7.3.2), encoded by CKMT1B or CKMT2 or CKMT1A.
- Hydrogen Ion + NADPH + L-Glutamic acid 5-phosphate -> NADP + Phosphate + L-Glutamic gamma-semialdehyde in the mitochondrion. "Glutamate-5-Semialdehyde Dehydrogenase, Mitochondrial" (EC 1.2.1.41), encoded by ALDH18A1.
- Oxoglutaric acid + Ornithine <-> L-Glutamic acid + L-Glutamic gamma-semialdehyde in the mitochondrion. "Ornithine Transaminase Reversible, Mitochondrial" (EC 2.6.1.13), encoded by OAT.
- H2O + NAD + L-Glutamic gamma-semialdehyde <-> 2 Hydrogen Ion + NADH + L-Glutamic acid in the mitochondrion. L-Glutamate 5-Semialdehyde:NAD+ Oxidoreductase (EC 1.2.1.88), encoded by ALDH4A1.
- L-Glutamic acid + ATP -> ADP + L-Glutamic acid 5-phosphate in the mitochondrion. "Glutamate 5-Kinase, Mitochondrial" (EC 2.7.2.11), encoded by ALDH18A1.
- Phosphocreatine [mitochondrion] -> Phosphocreatine [cytosol]. Phosphocreatine Transport To/from Mitochondria via Diffusion, no gene assigned.
- FAD + Tetrahydrofolic acid + Sarcosine -> FADH + Glycine + "5,10-Methylene-THF" in the mitochondrion. "Sarcosine Dehydrogenase, Mitochondrial", encoded by SARDH.
- S-Adenosylmethioninamine + Spermidine -> Hydrogen Ion + Spermine + 5'-Methylthioadenosine in the cytosol. Spermine Synthase (EC 2.5.1.16, 2.5.1.22), encoded by SMS or SRM.
- Urea [cytosol] <-> Urea [mitochondrion]. Urea Transport via Diffusion, encoded by AQP9.
- Pyruvic acid + L-Glutamine -> L-Alanine + 2-Keto-glutaramic acid in the cytosol. L-Glutamine:Pyruvate Aminotransferase (EC 2.6.1.15), no gene assigned.
- H2O + 2-Keto-glutaramic acid -> Oxoglutaric acid + Ammonia in the cytosol. 2-Oxoglutaramate Amidohydrolase (EC 3.5.1.111, 3.5.1.3), encoded by NIT2.

Subsystem: Urea cycle